blankName (saracardoso/Metabolic_Models): Transport reactions (part 8 of 21)
Organism: Homo sapiens
4034 reactions and 586 genes.

1225. Transport of Taurine by Pat1 (MAR07589)
   H+ [extracellular] + taurine [extracellular] → H+ [cytosol] + taurine [cytosol]
   Genes: SLC36A1
   Evidence: PMID 19074966, 18195088, 18400692, 15345686, 17123464, 11416204 Closed in the default model.

1226. Transport of Guanidinoacetic Acid (MAR09170)
   chloride [extracellular] + 2 Na+ [extracellular] + guanidinoacetate [extracellular] → chloride [cytosol] + guanidinoacetate [cytosol] + 2 Na+ [cytosol] Closed in the default model.

1227. Transport of Guanidinoacetic Acid (MAR09186)
   guanidinoacetate [extracellular] ⇌ guanidinoacetate [cytosol]

1228. Transport of 3-Ureidopropionate (MAR09459)
   chloride [extracellular] + 2 Na+ [extracellular] + 3-ureidopropionate [extracellular] → 3-ureidopropionate [cytosol] + chloride [cytosol] + 2 Na+ [cytosol] Closed in the default model.

1229. Carnitine Transport by Atb0 (MAR09875)
   chloride [extracellular] + L-carnitine [extracellular] + 2 Na+ [extracellular] → chloride [cytosol] + L-carnitine [cytosol] + 2 Na+ [cytosol]
   Genes: SLC6A14

1230. MAR08676
   L-carnitine [cytosol] ⇌ L-carnitine [extracellular]
   Genes: SLC22A4 or SLC22A5

1231. MAR08677
   L-carnitine [extracellular] + Na+ [extracellular] → L-carnitine [cytosol] + Na+ [cytosol]
   Genes: SLC22A16 or SLC22A15 or SLC22A5 Closed in the default model.

1232. MAR00158
   butyryl-CoA [mitochondria] + L-carnitine [cytosol] → butyryl-CoA [cytosol] + L-carnitine [mitochondria]
   Genes: ELOVL5 or AGPAT4 or PNPLA3 or TAFAZZIN or LPCAT3 or LPGAT1 or MBOAT7 or ESCO1 or MBOAT2 or EGFR or OXSM or AGPAT3 or SLC33A1 or ELOVL6 or ESCO2 or LPCAT4 or HYAL3 or ELOVL2
   Evidence: PMID 14598172, 6361812, 8132483 Closed in the default model.

1233. MAR00157
   butyryl-CoA [cytosol] → butyryl-CoA [mitochondria] Closed in the default model.

1234. Transport of Hexadecenoate (N-C16:1) via Carnitine Antiport, Mitochondrial (MAR11304), EC 2.7.1.91
   L-carnitine [mitochondria] + palmitolate [cytosol] → L-carnitine [cytosol] + palmitolate [mitochondria]
   Evidence: PMID 22041191 Closed in the default model.

1235. MAR02590
   L-carnitine [cytosol] → L-carnitine [mitochondria]
   Genes: SLC25A20 or SLC22A5
   Evidence: PMID 10460205, 1296165, 16288981, 17466261, 2199597, 6219439, 6361812, 8353366 Closed in the default model.

1236. MAR03026
   L-carnitine [cytosol] ⇌ L-carnitine [peroxisome]
   Genes: SLC22A5
   Evidence: PMID 10460205, 1296165, 16288981, 17466261, 2199597, 6219439, 6361812, 8353366

1237. Esterification of Butyrylcoa to Butyrylcarnitine for Transport (MAR04678)
   butyryl-CoA + L-carnitine ⇌ CoA + O-butanoylcarnitine  (peroxisome)
   Genes: CROT
   Evidence: PMID 11356164, 15492013

1238. Transport of Bytyrylcarnitine from Peroxisomes (MAR04674)
   O-butanoylcarnitine [peroxisome] ⇌ O-butanoylcarnitine [cytosol]
   Genes: SLC25A20
   Evidence: PMID 11257506

1239. Transport of Bytyrylcarnitine into Mitochondrial Matrix (MAR04677)
   O-butanoylcarnitine [cytosol] ⇌ O-butanoylcarnitine [mitochondria]
   Genes: SLC25A20
   Evidence: PMID 11257506

1240. Transport of Butyryl Carnitine (MAR11257)
   O-butanoylcarnitine [extracellular] ⇌ O-butanoylcarnitine [cytosol]

1241. Esterification of Of Hexanoylcoa for Transport into Cytosol (MAR04722)
   hexanoyl-CoA + L-carnitine ⇌ CoA + Hexanoyl Carnitine  (peroxisome)
   Genes: CROT
   Evidence: PMID 15492013

1242. Transport of Hexanoylcarnitine into Cytosol (MAR04726)
   Hexanoyl Carnitine [peroxisome] ⇌ Hexanoyl Carnitine [cytosol]
   Genes: SLC25A20
   Evidence: PMID 11257506

1243. Transport of Hexanoyl Carnitine (MAR11261)
   Hexanoyl Carnitine [extracellular] ⇌ Hexanoyl Carnitine [cytosol]

1244. MAR02777
   L-carnitine [cytosol] → L-carnitine [endoplasmic reticulum]
   Genes: SLC22A5
   Evidence: PMID 10460205, 1296165, 16288981, 17466261, 2199597, 6219439, 6361812, 8353366 Closed in the default model.

1245. Utilized Transport (MAR02427)
   arachidonate [cytosol] + L-carnitine [endoplasmic reticulum] → arachidonate [endoplasmic reticulum] + L-carnitine [cytosol]
   Evidence: PMID 17466261 Closed in the default model.

1246. L-Carnitine Outward Transport (H+ Antiport) (MAR00137)
   H+ [extracellular] + L-carnitine [cytosol] → H+ [cytosol] + L-carnitine [extracellular]
   Genes: SLC22A4
   Evidence: PMID 12883891 Closed in the default model.

1247. Transport of Hexadecenoate (N-C16:1) via Carnitine Antiport (MAR11303), EC 2.7.8.27
   L-carnitine [extracellular] + palmitolate [cytosol] ⇌ L-carnitine [cytosol] + palmitolate [extracellular]
   Evidence: PMID 22041191

1248. Facilitated Diffusion (MAR02278)
   L-carnitine [cytosol] + L-palmitoylcarnitine [peroxisome] → L-carnitine [peroxisome] + L-palmitoylcarnitine [cytosol]
   Evidence: PMID 14598172, 1735445, 18406340, 1988962, 2351134, 2355017, 6361812, 7892212, 8132483 Closed in the default model.

1249. Transport of L-Palmitoylcarnitine (MAR09917)
   L-palmitoylcarnitine [cytosol] + Na+ [cytosol] → Na+ [extracellular] + L-palmitoylcarnitine [extracellular]
   Genes: SLC22A5 Closed in the default model.

1250. Transport of L-Palmitoylcarnitine (MAR11276)
   L-palmitoylcarnitine [extracellular] ⇌ L-palmitoylcarnitine [cytosol]

1251. Facilitated Diffusion (MAR02279)
   L-carnitine [cytosol] + linoleic-carnitine [peroxisome] → L-carnitine [peroxisome] + linoleic-carnitine [cytosol]
   Evidence: PMID 14598172, 1735445, 18406340, 1988962, 2351134, 2355017, 6361812, 7892212, 8132483 Closed in the default model.

1252. Transport of Linoleyl Carnitine, Sodium Symport (MAR09959), EC 3.1.1.4
   linoleic-carnitine [cytosol] + Na+ [cytosol] → Na+ [extracellular] + linoleic-carnitine [extracellular] Closed in the default model.

1253. Transport of Linoleyl Carnitine (MAR11273)
   linoleic-carnitine [extracellular] ⇌ linoleic-carnitine [cytosol]

1254. Transport of Linoleyl Carnitine, Diffusion (MAR10383)
   linoleic-carnitine [cytosol] → linoleic-carnitine [extracellular] Closed in the default model.

1255. Facilitated Diffusion (MAR02280)
   L-carnitine [cytosol] + arachidonyl-carnitine [peroxisome] → arachidonyl-carnitine [cytosol] + L-carnitine [peroxisome]
   Evidence: PMID 14598172, 1735445, 18406340, 1988962, 2351134, 2355017, 6361812, 7892212, 8132483

1256. Utilized Transport (MAR02429)
   L-carnitine [endoplasmic reticulum] + palmitate [cytosol] ⇌ L-carnitine [cytosol] + palmitate [endoplasmic reticulum]
   Evidence: PMID 17466261

1257. Utilized Transport (MAR02432)
   L-carnitine [endoplasmic reticulum] + stearidonic acid [cytosol] ⇌ L-carnitine [cytosol] + stearidonic acid [endoplasmic reticulum]
   Evidence: PMID 17466261

1258. Utilized Transport (MAR02473)
   gamma-linolenate [endoplasmic reticulum] + L-carnitine [cytosol] → gamma-linolenate [cytosol] + L-carnitine [endoplasmic reticulum]
   Evidence: PMID 17466261 Closed in the default model.

1259. MAR00403
   ATP [cytosol] + gamma-linolenate [cytosol] + H2O [cytosol] → ADP [cytosol] + gamma-linolenate [extracellular] + H+ [cytosol] + Pi [cytosol]
   Genes: ABCA1
   Evidence: PMID 16858612

1260. MAR00016
   0.0001 (10Z)-heptadecenoic acid + 0.0023 (11Z,14Z)-eicosadienoic acid + 0.0003 (11Z,14Z,17Z)-eicosatrienoic acid + 0.0002 (13Z)-eicosenoic acid + 0.003 (13Z)-octadecenoic acid + 0.0001 (13Z,16Z)-docosadienoic acid + 0.0001 (4Z,7Z,10Z,13Z,16Z)-DPA + 0.0001 (6Z,9Z)-octadecadienoic acid + 0.0001 (6Z,9Z,12Z,15Z,18Z)-TPA + 0.0001 (6Z,9Z,12Z,15Z,18Z,21Z)-THA + 0.0001 (7Z)-octadecenoic acid + 0.0004 (7Z)-tetradecenoic acid + 0.0023 (9E)-tetradecenoic acid + 0.0001 (9Z,12Z,15Z,18Z)-TTA + 0.0001 (9Z,12Z,15Z,18Z,21Z)-TPA + 0.0001 10,13,16,19-docosatetraenoic acid + 0.0001 10,13,16-docosatriynoic acid + 0.0001 12,15,18,21-tetracosatetraenoic acid + 0.0001 13,16,19-docosatrienoic acid + 0.0045 7-palmitoleic acid + 0.0002 8,11-eicosadienoic acid + 0.001 9-eicosenoic acid + 0.0037 9-heptadecylenic acid + 0.0008 adrenic acid + 0.0051 arachidonate + 0.0002 behenic acid + 0.0001 cerotic acid + 0.0001 cis-cetoleic acid + 0.0002 cis-erucic acid + 0.0046 cis-gondoic acid + 0.0204 cis-vaccenic acid + 0.0012 DHA + 0.0021 dihomo-gamma-linolenate + 0.0009 DPA + 0.0009 eicosanoate + 0.0001 elaidate + 0.0009 EPA + 0.0005 gamma-linolenate + 0.0001 henicosanoic acid + 0.0061 lauric acid + 0.0001 lignocerate + 0.1573 linoleate + 0.0073 linolenate + 0.0001 margaric acid + 0.0001 mead acid + 0.035 myristic acid + 0.0001 nervonic acid + 0.0001 nonadecylic acid + 0.383 oleate + 0.0004 omega-3-arachidonic acid + 0.2478 palmitate + 0.0395 palmitolate + 0.0039 pentadecylic acid + 0.0001 physeteric acid + 0.0613 stearate + 0.0001 stearidonic acid + 0.0001 tricosanoic acid + 0.0001 tridecylic acid + 0.0001 ximenic acid → NEFA blood pool out  (extracellular) Closed in the default model.

1261. MAR00400
   gamma-linolenate [extracellular] → gamma-linolenate [cytosol]
   Genes: SLC27A6 or FABP3 or SLC27A1 or CD36 or SLC27A3 or FABP2 or FABP1 or FABP7 or FABP5 or SLC27A4 or FABP6 or FABP4 or FABP12 or FABP9
   Evidence: PMID 12883891, 12856180, 11023036, 1554704, 18021224, 4553030, 793184, 8725559, 8781017, 12739169 Closed in the default model.

1262. Utilized Transport (MAR02431)
   L-carnitine [endoplasmic reticulum] + oleate [cytosol] → L-carnitine [cytosol] + oleate [endoplasmic reticulum]
   Evidence: PMID 17466261 Closed in the default model.

1263. Utilized Transport (MAR02474)
   L-carnitine [cytosol] + linolenate [endoplasmic reticulum] → L-carnitine [endoplasmic reticulum] + linolenate [cytosol]
   Evidence: PMID 17466261 Closed in the default model.

1264. Utilized Transport (MAR02471)
   L-carnitine [endoplasmic reticulum] + linoleate [cytosol] → L-carnitine [cytosol] + linoleate [endoplasmic reticulum]
   Evidence: PMID 17466261 Closed in the default model.

1265. Utilized Transport (MAR02477)
   dihomo-gamma-linolenate [endoplasmic reticulum] + L-carnitine [cytosol] → dihomo-gamma-linolenate [cytosol] + L-carnitine [endoplasmic reticulum]
   Evidence: PMID 17466261 Closed in the default model.

1266. MAR00407
   ATP [cytosol] + dihomo-gamma-linolenate [cytosol] + H2O [cytosol] → ADP [cytosol] + dihomo-gamma-linolenate [extracellular] + H+ [cytosol] + Pi [cytosol]
   Genes: ABCA1
   Evidence: PMID 16858612 Closed in the default model.

1267. MAR00404
   dihomo-gamma-linolenate [extracellular] → dihomo-gamma-linolenate [cytosol]
   Genes: SLC27A6 or FABP3 or SLC27A1 or CD36 or SLC27A3 or FABP2 or FABP1 or FABP7 or FABP5 or SLC27A4 or FABP6 or FABP4 or FABP12 or FABP9
   Evidence: PMID 12856180, 12883891, 11023036, 1554704, 18021224, 4553030, 793184, 8725559, 8781017, 12739169

1268. Utilized Transport (MAR02476)
   L-carnitine [endoplasmic reticulum] + palmitolate [cytosol] → L-carnitine [cytosol] + palmitolate [endoplasmic reticulum]
   Evidence: PMID 17466261 Closed in the default model.

1269. MAR00351
   ATP [cytosol] + H2O [cytosol] + linolenate [cytosol] → ADP [cytosol] + H+ [cytosol] + linolenate [extracellular] + Pi [cytosol]
   Genes: ABCA1
   Evidence: PMID 16858612 Closed in the default model.

1270. MAR00348
   linolenate [extracellular] → linolenate [cytosol]
   Genes: SLC27A6 or FABP3 or SLC27A1 or CD36 or SLC27A3 or FABP2 or FABP1 or FABP7 or FABP5 or SLC27A4 or FABP6 or FABP4 or FABP12 or FABP9
   Evidence: PMID 12883891, 12856180, 11023036, 1554704, 18021224, 4553030, 793184, 8725559, 8781017, 12739169

1271. Transport of Octadecenoyl Coeznyme A into the Enterocytes (MAR07155)
   2 oleate [cytosol] ⇌ 2 oleate [endoplasmic reticulum]
   Genes: FABP1
   Evidence: PMID 9555061, 18511927, 9054409, 9082452, 19019918

1272. Palmitate Er Export (MAR01435)
   palmitate [endoplasmic reticulum] → palmitate [cytosol] Closed in the default model.

1273. MAR00224
   ATP [cytosol] + H2O [cytosol] + palmitate [cytosol] → ADP [cytosol] + H+ [cytosol] + palmitate [extracellular] + Pi [cytosol]
   Genes: ABCA1
   Evidence: PMID 16858612

1274. MAR00216
   palmitate [extracellular] → palmitate [cytosol]
   Genes: SLC27A6 or FABP3 or SLC27A1 or CD36 or SLC27A3 or FABP2 or FABP1 or FABP7 or FABP5 or SLC27A4 or FABP6 or FABP4 or FABP12 or FABP9
   Evidence: PMID 12883891, 12856180, 11023036, 1554704, 18021224, 4553030, 793184, 8725559, 8781017, 12739169 Closed in the default model.

1275. ATP-Binding Cassette (ABC) Tcdb:3.A.1.203.3 (MAR02425)
   ATP [cytosol] + H2O [cytosol] + palmitate [cytosol] → ADP [cytosol] + H+ [cytosol] + palmitate [peroxisome] + Pi [cytosol]
   Genes: ABCD1
   Evidence: PMID 18619829 Closed in the default model.

1276. MAR09678
   palmitate [peroxisome] → palmitate [cytosol] Closed in the default model.

1277. MAR08939, EC 6.2.1.-
   Na+ [extracellular] + palmitate [extracellular] → Na+ [cytosol] + palmitate [cytosol]
   Genes: SLC27A6 or SLC27A1 or SLC27A3 or SLC27A4 Closed in the default model.

1278. Transport of Hexadecanoate (MAR07157)
   ATP [cytosol] + CoA [cytosol] + palmitate [extracellular] → AMP [cytosol] + palmitoyl-CoA [cytosol] + PPi [cytosol]
   Genes: SLC27A4
   Evidence: PMID 10518211, 20086080, 12856180, 26635907 Closed in the default model.

1279. MAR03011
   ATP [cytosol] + H2O [cytosol] + palmitoyl-CoA [cytosol] → ADP [cytosol] + H+ [cytosol] + palmitoyl-CoA [peroxisome] + Pi [cytosol]
   Genes: IDH3G or PDZD4 or ABCD1 or SLC6A8 or PNCK or DUSP9 or SSR4 or SRPK3 or BCAP31 or PLXNB3 or L1CAM
   Evidence: PMID 18619829 Closed in the default model.

1280. Fatty Acid Intracellular Transport (MAR01633)
   palmitoyl-CoA [cytosol] → palmitoyl-CoA [peroxisome] Closed in the default model.

1281. Transport of Palmitoyl Coenzyme A (MAR07190)
   2 palmitoyl-CoA [cytosol] ⇌ 2 palmitoyl-CoA [endoplasmic reticulum]
   Genes: FABP1
   Evidence: PMID 9555061, 18511927, 9054409, 9082452, 19019918

1282. MAR00225
   palmitolate [extracellular] → palmitolate [cytosol]
   Genes: SLC27A6 or FABP3 or SLC27A1 or CD36 or SLC27A3 or FABP2 or FABP1 or FABP7 or FABP5 or SLC27A4 or FABP6 or FABP4 or FABP12 or FABP9
   Evidence: PMID 12856180, 12883891, 11023036, 1554704, 18021224, 4553030, 793184, 8725559, 8781017, 12739169 Closed in the default model.

1283. MAR00231
   ATP [cytosol] + H2O [cytosol] + palmitolate [cytosol] → ADP [cytosol] + H+ [cytosol] + palmitolate [extracellular] + Pi [cytosol]
   Genes: ABCA1
   Evidence: PMID 16858612 Closed in the default model.

1284. MAR06270
   prostaglandin F1alpha [cytosol] → prostaglandin F1alpha [extracellular]
   Genes: SLC22A10
   Evidence: PMID 12883891, 12856180, 11023036, 1554704, 18021224, 4553030, 793184, 8725559, 8781017, 12739169 Closed in the default model.

1285. MAR06196
   glutathionyl-leukotriene C4 [cytosol] + HCO3- [cytosol] + prostaglandin F1alpha [extracellular] → glutathionyl-leukotriene C4 [extracellular] + HCO3- [extracellular] + prostaglandin F1alpha [cytosol]
   Genes: SLCO1B1
   Evidence: PMID 14579113, 11076396 Closed in the default model.

1286. MAR06197
   HCO3- [cytosol] + prostaglandin F1alpha [extracellular] + S-glutathionyl-2-4-dinitrobenzene [cytosol] → HCO3- [extracellular] + prostaglandin F1alpha [cytosol] + S-glutathionyl-2-4-dinitrobenzene [extracellular]
   Genes: SLCO1B1
   Evidence: PMID 14579113, 11076396 Closed in the default model.

1287. MAR06198
   HCO3- [cytosol] + prostaglandin F1alpha [extracellular] + S-glutathionyl-ethacrynic acid [cytosol] → HCO3- [extracellular] + prostaglandin F1alpha [cytosol] + S-glutathionyl-ethacrynic acid [extracellular]
   Genes: SLCO1B1
   Evidence: PMID 14579113, 11076396 Closed in the default model.

1288. MAR06255
   leukotriene B4 [cytosol] → leukotriene B4 [extracellular]
   Genes: SLC22A10
   Evidence: PMID 12883891, 12856180, 11023036, 1554704, 18021224, 4553030, 793184, 8725559, 8781017, 12739169 Closed in the default model.

1289. MAR06151
   glutathionyl-leukotriene C4 [cytosol] + HCO3- [cytosol] + leukotriene B4 [extracellular] → glutathionyl-leukotriene C4 [extracellular] + HCO3- [extracellular] + leukotriene B4 [cytosol]
   Genes: SLCO1B1
   Evidence: PMID 14579113, 11076396 Closed in the default model.

1290. MAR01104
   leukotriene B4 [cytosol] ⇌ leukotriene B4 [peroxisome]

1291. MAR08915
   leukotriene B4 [cytosol] ⇌ leukotriene B4 [endoplasmic reticulum]

1292. MAR06152
   HCO3- [cytosol] + leukotriene B4 [extracellular] + S-glutathionyl-2-4-dinitrobenzene [cytosol] → HCO3- [extracellular] + leukotriene B4 [cytosol] + S-glutathionyl-2-4-dinitrobenzene [extracellular]
   Genes: SLCO1B1
   Evidence: PMID 14579113, 11076396 Closed in the default model.

1293. MAR06153
   HCO3- [cytosol] + leukotriene B4 [extracellular] + S-glutathionyl-ethacrynic acid [cytosol] → HCO3- [extracellular] + leukotriene B4 [cytosol] + S-glutathionyl-ethacrynic acid [extracellular]
   Genes: SLCO1B1
   Evidence: PMID 14579113, 11076396 Closed in the default model.

1294. MAR06254
   leukotriene A4 [cytosol] → leukotriene A4 [extracellular]
   Genes: SLC22A10
   Evidence: PMID 12883891, 12856180, 11023036, 1554704, 18021224, 4553030, 793184, 8725559, 8781017, 12739169 Closed in the default model.

1295. MAR06148
   glutathionyl-leukotriene C4 [cytosol] + HCO3- [cytosol] + leukotriene A4 [extracellular] → glutathionyl-leukotriene C4 [extracellular] + HCO3- [extracellular] + leukotriene A4 [cytosol]
   Genes: SLCO1B1
   Evidence: PMID 14579113, 11076396 Closed in the default model.

1296. MAR01094
   leukotriene A4 [cytosol] ⇌ leukotriene A4 [nucleus]

1297. MAR08914
   leukotriene A4 [cytosol] → leukotriene A4 [endoplasmic reticulum] Closed in the default model.

1298. MAR06149
   HCO3- [cytosol] + leukotriene A4 [extracellular] + S-glutathionyl-2-4-dinitrobenzene [cytosol] → HCO3- [extracellular] + leukotriene A4 [cytosol] + S-glutathionyl-2-4-dinitrobenzene [extracellular]
   Genes: SLCO1B1
   Evidence: PMID 14579113, 11076396 Closed in the default model.

1299. MAR06150
   HCO3- [cytosol] + leukotriene A4 [extracellular] + S-glutathionyl-ethacrynic acid [cytosol] → HCO3- [extracellular] + leukotriene A4 [cytosol] + S-glutathionyl-ethacrynic acid [extracellular]
   Genes: SLCO1B1
   Evidence: PMID 14579113, 11076396 Closed in the default model.

1300. MAR06138
   bilirubin-bisglucuronoside [extracellular] + HCO3- [cytosol] + S-glutathionyl-ethacrynic acid [cytosol] → bilirubin-bisglucuronoside [cytosol] + HCO3- [extracellular] + S-glutathionyl-ethacrynic acid [extracellular]
   Genes: SLCO1B1
   Evidence: PMID 14579113, 11076396 Closed in the default model.

1301. MAR08631
   bilirubin-bisglucuronoside [extracellular] + HCO3- [cytosol] → bilirubin-bisglucuronoside [cytosol] + HCO3- [extracellular]
   Genes: SLCO1B1 Closed in the default model.

1302. MAR01331
   prostaglandin D2 [cytosol] ⇌ prostaglandin D2 [endoplasmic reticulum]

1303. MAR06262
   prostaglandin B2 [cytosol] → prostaglandin B2 [extracellular]
   Genes: SLC22A10
   Evidence: PMID 12883891, 12856180, 11023036, 1554704, 18021224, 4553030, 793184, 8725559, 8781017, 12739169 Closed in the default model.

1304. MAR06173
   HCO3- [cytosol] + prostaglandin B2 [extracellular] + S-glutathionyl-2-4-dinitrobenzene [cytosol] → HCO3- [extracellular] + prostaglandin B2 [cytosol] + S-glutathionyl-2-4-dinitrobenzene [extracellular]
   Genes: SLCO1B1
   Evidence: PMID 14579113, 11076396 Closed in the default model.

1305. MAR06174
   HCO3- [cytosol] + prostaglandin B2 [extracellular] + S-glutathionyl-ethacrynic acid [cytosol] → HCO3- [extracellular] + prostaglandin B2 [cytosol] + S-glutathionyl-ethacrynic acid [extracellular]
   Genes: SLCO1B1
   Evidence: PMID 14579113, 11076396 Closed in the default model.

1306. MAR06227
   GSH [cytosol] + HCO3- [cytosol] + prostaglandin B2 [extracellular] → GSH [extracellular] + HCO3- [extracellular] + prostaglandin B2 [cytosol]
   Genes: SLCO2A1
   Evidence: PMID 11076394, 11076396, 14579113 Closed in the default model.

1307. MAR06259
   prostaglandin A1 [cytosol] → prostaglandin A1 [extracellular]
   Genes: SLC22A10
   Evidence: PMID 12883891, 12856180, 11023036, 1554704, 18021224, 4553030, 793184, 8725559, 8781017, 12739169 Closed in the default model.

1308. MAR06164
   HCO3- [cytosol] + prostaglandin A1 [extracellular] + S-glutathionyl-2-4-dinitrobenzene [cytosol] → HCO3- [extracellular] + prostaglandin A1 [cytosol] + S-glutathionyl-2-4-dinitrobenzene [extracellular]
   Genes: SLCO1B1
   Evidence: PMID 14579113, 11076396 Closed in the default model.

1309. MAR06165
   HCO3- [cytosol] + prostaglandin A1 [extracellular] + S-glutathionyl-ethacrynic acid [cytosol] → HCO3- [extracellular] + prostaglandin A1 [cytosol] + S-glutathionyl-ethacrynic acid [extracellular]
   Genes: SLCO1B1
   Evidence: PMID 14579113, 11076396 Closed in the default model.

1310. MAR06224
   GSH [cytosol] + HCO3- [cytosol] + prostaglandin A1 [extracellular] → GSH [extracellular] + HCO3- [extracellular] + prostaglandin A1 [cytosol]
   Genes: SLCO2A1
   Evidence: PMID 11076394, 11076396, 14579113 Closed in the default model.

1311. MAR06256
   leukotriene F4 [cytosol] → leukotriene F4 [extracellular]
   Genes: SLC22A10
   Evidence: PMID 12883891, 12856180, 11023036, 1554704, 18021224, 4553030, 793184, 8725559, 8781017, 12739169 Closed in the default model.

1312. MAR06158
   HCO3- [cytosol] + leukotriene F4 [extracellular] + S-glutathionyl-2-4-dinitrobenzene [cytosol] → HCO3- [extracellular] + leukotriene F4 [cytosol] + S-glutathionyl-2-4-dinitrobenzene [extracellular]
   Genes: SLCO1B1
   Evidence: PMID 14579113, 11076396 Closed in the default model.

1313. MAR06159
   HCO3- [cytosol] + leukotriene F4 [extracellular] + S-glutathionyl-ethacrynic acid [cytosol] → HCO3- [extracellular] + leukotriene F4 [cytosol] + S-glutathionyl-ethacrynic acid [extracellular]
   Genes: SLCO1B1
   Evidence: PMID 14579113, 11076396 Closed in the default model.

1314. MAR06223
   GSH [cytosol] + HCO3- [cytosol] + leukotriene F4 [extracellular] → GSH [extracellular] + HCO3- [extracellular] + leukotriene F4 [cytosol]
   Genes: SLCO2A1
   Evidence: PMID 11076394, 11076396, 14579113 Closed in the default model.

1315. MAR05443
   ATP [cytosol] + glutathionyl-leukotriene C4 [cytosol] + H2O [cytosol] → ADP [cytosol] + glutathionyl-leukotriene C4 [extracellular] + H+ [cytosol] + Pi [cytosol]
   Genes: ABCC5 Closed in the default model.

1316. MAR06123
   arachidonate [extracellular] + glutathionyl-leukotriene C4 [cytosol] + HCO3- [cytosol] → arachidonate [cytosol] + glutathionyl-leukotriene C4 [extracellular] + HCO3- [extracellular]
   Genes: SLCO1B1
   Evidence: PMID 14579113, 11076396 Closed in the default model.

1317. MAR00411
   arachidonate [cytosol] + ATP [cytosol] + H2O [cytosol] → ADP [cytosol] + arachidonate [extracellular] + H+ [cytosol] + Pi [cytosol]
   Genes: ABCA1
   Evidence: PMID 16858612 Closed in the default model.

1318. MAR00408
   arachidonate [extracellular] → arachidonate [cytosol]
   Genes: SLC27A6 or FABP3 or SLC27A1 or CD36 or SLC27A3 or FABP2 or FABP1 or FABP7 or FABP5 or SLC27A4 or FABP6 or FABP4 or FABP12 or FABP9
   Evidence: PMID 12883891, 12856180, 11023036, 1554704, 18021224, 4553030, 793184, 8725559, 8781017, 12739169 Closed in the default model.

1319. MAR00984
   arachidonate [cytosol] → arachidonate [nucleus] Closed in the default model.

1320. Intracellular Transport (MAR00078)
   arachidonate [cytosol] → arachidonate [endoplasmic reticulum] Closed in the default model.

1321. ATP-Binding Cassette (ABC) Tcdb:3.A.1.203.3 (MAR02424)
   arachidonate [cytosol] + ATP [cytosol] + H2O [cytosol] → ADP [cytosol] + arachidonate [peroxisome] + H+ [cytosol] + Pi [cytosol]
   Genes: ABCD1
   Evidence: PMID 18619829

1322. MAR06124
   arachidonate [extracellular] + HCO3- [cytosol] + S-glutathionyl-2-4-dinitrobenzene [cytosol] → arachidonate [cytosol] + HCO3- [extracellular] + S-glutathionyl-2-4-dinitrobenzene [extracellular]
   Genes: SLCO1B1
   Evidence: PMID 14579113, 11076396 Closed in the default model.

1323. MAR06125
   arachidonate [extracellular] + HCO3- [cytosol] + S-glutathionyl-ethacrynic acid [cytosol] → arachidonate [cytosol] + HCO3- [extracellular] + S-glutathionyl-ethacrynic acid [extracellular]
   Genes: SLCO1B1
   Evidence: PMID 14579113, 11076396 Closed in the default model.

1324. MAR06218
   arachidonate [extracellular] + GSH [cytosol] + HCO3- [cytosol] → arachidonate [cytosol] + GSH [extracellular] + HCO3- [extracellular]
   Genes: SLCO2A1
   Evidence: PMID 11076394, 11076396, 14579113 Closed in the default model.

1325. MAR08943, EC 6.2.1.-
   arachidonate [extracellular] + Na+ [extracellular] → arachidonate [cytosol] + Na+ [cytosol]
   Genes: SLC27A6 or SLC27A1 or SLC27A3 or SLC27A4 Closed in the default model.

1326. Arachidonate (N-C18:1) Transport by FATP (MAR09870)
   arachidonate [extracellular] + ATP [cytosol] + CoA [cytosol] → AMP [cytosol] + arachidonyl-CoA [cytosol] + PPi [cytosol]
   Genes: SLC27A1 or SLC27A4

1327. MAR03014
   arachidonyl-CoA [cytosol] + ATP [cytosol] + H2O [cytosol] → ADP [cytosol] + arachidonyl-CoA [peroxisome] + H+ [cytosol] + Pi [cytosol]
   Genes: IDH3G or PDZD4 or ABCD1 or SLC6A8 or PNCK or DUSP9 or SSR4 or SRPK3 or BCAP31 or PLXNB3 or L1CAM
   Evidence: PMID 18619829 Closed in the default model.

1328. Fatty Acid Intracellular Transport (MAR00077), EC 2.3.1.21
   arachidonyl-CoA [cytosol] → arachidonyl-CoA [peroxisome] Closed in the default model.

1329. MAR06130
   estrone 3-sulfate [extracellular] + glutathionyl-leukotriene C4 [cytosol] + HCO3- [cytosol] → estrone 3-sulfate [cytosol] + glutathionyl-leukotriene C4 [extracellular] + HCO3- [extracellular]
   Genes: SLCO1B1
   Evidence: PMID 14579113, 11076396 Closed in the default model.

1330. MAR07944
   estrone 3-sulfate [cytosol] ⇌ estrone 3-sulfate [endoplasmic reticulum]

1331. Estrone-Sulphate Transport by ABCa11 (MAR09880)
   ATP [cytosol] + estrone 3-sulfate [cytosol] + H2O [cytosol] → ADP [cytosol] + estrone 3-sulfate [extracellular] + H+ [cytosol] + Pi [cytosol]
   Genes: ABCC11 Closed in the default model.

1332. MAR06129
   estrone 3-sulfate [extracellular] + HCO3- [cytosol] → estrone 3-sulfate [cytosol] + HCO3- [extracellular]
   Genes: SLCO1A2 or SLCO4A1 or SLCO1B3 or SLCO1B1 or SLCO2B1 or SLCO1C1 or SLCO3A1 Closed in the default model.

1333. MAR06131
   estrone 3-sulfate [extracellular] + HCO3- [cytosol] + S-glutathionyl-2-4-dinitrobenzene [cytosol] → estrone 3-sulfate [cytosol] + HCO3- [extracellular] + S-glutathionyl-2-4-dinitrobenzene [extracellular]
   Genes: SLCO1B1
   Evidence: PMID 14579113, 11076396 Closed in the default model.

1334. MAR06132
   estrone 3-sulfate [extracellular] + HCO3- [cytosol] + S-glutathionyl-ethacrynic acid [cytosol] → estrone 3-sulfate [cytosol] + HCO3- [extracellular] + S-glutathionyl-ethacrynic acid [extracellular]
   Genes: SLCO1B1
   Evidence: PMID 14579113, 11076396 Closed in the default model.

1335. MAR06248
   estrone 3-sulfate [extracellular] → estrone 3-sulfate [cytosol]
   Genes: SLCO2B1
   Evidence: PMID 12883891, 12856180, 11023036, 1554704, 18021224, 4553030, 793184, 8725559, 8781017, 12739169 Closed in the default model.

1336. MAR07946
   estrone 3-sulfate [extracellular] + 2 Na+ [extracellular] → estrone 3-sulfate [cytosol] + 2 Na+ [cytosol]
   Genes: SLC10A1 or SLC10A2 Closed in the default model.

1337. Estrone-Sulphate Transport by ABCa8 (MAR09881)
   ATP [cytosol] + estrone 3-sulfate [extracellular] + H2O [cytosol] → ADP [cytosol] + estrone 3-sulfate [cytosol] + H+ [cytosol] + Pi [cytosol]
   Genes: ABCA8 Closed in the default model.

1338. MAR06133
   dehydroepiandrosterone sulfate [extracellular] + glutathionyl-leukotriene C4 [cytosol] + HCO3- [cytosol] → dehydroepiandrosterone sulfate [cytosol] + glutathionyl-leukotriene C4 [extracellular] + HCO3- [extracellular]
   Genes: SLCO1B1
   Evidence: PMID 14579113, 11076396 Closed in the default model.

1339. MAR07951
   dehydroepiandrosterone sulfate [cytosol] ⇌ dehydroepiandrosterone sulfate [endoplasmic reticulum]

1340. Dhea Transport by ABCa11 (MAR09877)
   ATP [cytosol] + dehydroepiandrosterone sulfate [cytosol] + H2O [cytosol] → ADP [cytosol] + dehydroepiandrosterone sulfate [extracellular] + H+ [cytosol] + Pi [cytosol]
   Genes: ABCC11 Closed in the default model.

1341. MAR06134
   dehydroepiandrosterone sulfate [extracellular] + HCO3- [cytosol] + S-glutathionyl-2-4-dinitrobenzene [cytosol] → dehydroepiandrosterone sulfate [cytosol] + HCO3- [extracellular] + S-glutathionyl-2-4-dinitrobenzene [extracellular]
   Genes: SLCO1B1
   Evidence: PMID 14579113, 11076396 Closed in the default model.

1342. MAR06135
   dehydroepiandrosterone sulfate [extracellular] + HCO3- [cytosol] + S-glutathionyl-ethacrynic acid [cytosol] → dehydroepiandrosterone sulfate [cytosol] + HCO3- [extracellular] + S-glutathionyl-ethacrynic acid [extracellular]
   Genes: SLCO1B1
   Evidence: PMID 14579113, 11076396 Closed in the default model.

1343. MAR06249
   dehydroepiandrosterone sulfate [extracellular] → dehydroepiandrosterone sulfate [cytosol]
   Genes: ABCC11 or SLCO2B1
   Evidence: PMID 12883891, 12856180, 11023036, 1554704, 18021224, 4553030, 793184, 8725559, 8781017, 12739169 Closed in the default model.

1344. MAR08847
   dehydroepiandrosterone sulfate [extracellular] + HCO3- [cytosol] → dehydroepiandrosterone sulfate [cytosol] + HCO3- [extracellular]
   Genes: SLCO1A2 or SLCO1B3 or SLCO1B1 or SLCO2B1 Closed in the default model.

1345. MAR06139
   glutathionyl-leukotriene C4 [cytosol] + HCO3- [cytosol] + LTD4 [extracellular] → glutathionyl-leukotriene C4 [extracellular] + HCO3- [extracellular] + LTD4 [cytosol]
   Genes: SLCO1B1
   Evidence: PMID 14579113, 11076396 Closed in the default model.

1346. MAR06251
   LTD4 [cytosol] → LTD4 [extracellular]
   Evidence: PMID 12883891, 12856180, 11023036, 1554704, 18021224, 4553030, 793184, 8725559, 8781017, 12739169 Closed in the default model.

1347. MAR06140
   HCO3- [cytosol] + LTD4 [extracellular] + S-glutathionyl-2-4-dinitrobenzene [cytosol] → HCO3- [extracellular] + LTD4 [cytosol] + S-glutathionyl-2-4-dinitrobenzene [extracellular]
   Genes: SLCO1B1
   Evidence: PMID 14579113, 11076396 Closed in the default model.

1348. MAR08553
   LTD4 [cytosol] → LTD4 [endoplasmic reticulum] Closed in the default model.

1349. MAR06141
   HCO3- [cytosol] + LTD4 [extracellular] + S-glutathionyl-ethacrynic acid [cytosol] → HCO3- [extracellular] + LTD4 [cytosol] + S-glutathionyl-ethacrynic acid [extracellular]
   Genes: SLCO1B1
   Evidence: PMID 14579113, 11076396 Closed in the default model.

1350. MAR06169
   glutathionyl-leukotriene C4 [cytosol] + HCO3- [cytosol] + prostaglandin B1 [extracellular] → glutathionyl-leukotriene C4 [extracellular] + HCO3- [extracellular] + prostaglandin B1 [cytosol]
   Genes: SLCO1B1
   Evidence: PMID 14579113, 11076396 Closed in the default model.

1351. MAR06261
   prostaglandin B1 [cytosol] → prostaglandin B1 [extracellular]
   Genes: SLC22A10
   Evidence: PMID 12883891, 12856180, 11023036, 1554704, 18021224, 4553030, 793184, 8725559, 8781017, 12739169 Closed in the default model.

1352. MAR06170
   HCO3- [cytosol] + prostaglandin B1 [extracellular] + S-glutathionyl-2-4-dinitrobenzene [cytosol] → HCO3- [extracellular] + prostaglandin B1 [cytosol] + S-glutathionyl-2-4-dinitrobenzene [extracellular]
   Genes: SLCO1B1
   Evidence: PMID 14579113, 11076396 Closed in the default model.

1353. MAR06171
   HCO3- [cytosol] + prostaglandin B1 [extracellular] + S-glutathionyl-ethacrynic acid [cytosol] → HCO3- [extracellular] + prostaglandin B1 [cytosol] + S-glutathionyl-ethacrynic acid [extracellular]
   Genes: SLCO1B1
   Evidence: PMID 14579113, 11076396 Closed in the default model.

1354. MAR06226
   GSH [cytosol] + HCO3- [cytosol] + prostaglandin B1 [extracellular] → GSH [extracellular] + HCO3- [extracellular] + prostaglandin B1 [cytosol]
   Genes: SLCO2A1
   Evidence: PMID 11076394, 11076396, 14579113 Closed in the default model.

1355. MAR06175
   glutathionyl-leukotriene C4 [cytosol] + HCO3- [cytosol] + prostaglandin C1 [extracellular] → glutathionyl-leukotriene C4 [extracellular] + HCO3- [extracellular] + prostaglandin C1 [cytosol]
   Genes: SLCO1B1
   Evidence: PMID 14579113, 11076396 Closed in the default model.

1356. MAR06263
   prostaglandin C1 [cytosol] → prostaglandin C1 [extracellular]
   Genes: SLC22A10
   Evidence: PMID 12883891, 12856180, 11023036, 1554704, 18021224, 4553030, 793184, 8725559, 8781017, 12739169 Closed in the default model.

1357. MAR06176
   HCO3- [cytosol] + prostaglandin C1 [extracellular] + S-glutathionyl-2-4-dinitrobenzene [cytosol] → HCO3- [extracellular] + prostaglandin C1 [cytosol] + S-glutathionyl-2-4-dinitrobenzene [extracellular]
   Genes: SLCO1B1
   Evidence: PMID 14579113, 11076396 Closed in the default model.

1358. MAR06177
   HCO3- [cytosol] + prostaglandin C1 [extracellular] + S-glutathionyl-ethacrynic acid [cytosol] → HCO3- [extracellular] + prostaglandin C1 [cytosol] + S-glutathionyl-ethacrynic acid [extracellular]
   Genes: SLCO1B1
   Evidence: PMID 14579113, 11076396 Closed in the default model.

1359. MAR06228
   GSH [cytosol] + HCO3- [cytosol] + prostaglandin C1 [extracellular] → GSH [extracellular] + HCO3- [extracellular] + prostaglandin C1 [cytosol]
   Genes: SLCO2A1
   Evidence: PMID 11076394, 11076396, 14579113 Closed in the default model.

1360. MAR06178
   glutathionyl-leukotriene C4 [cytosol] + HCO3- [cytosol] + prostaglandin C2 [extracellular] → glutathionyl-leukotriene C4 [extracellular] + HCO3- [extracellular] + prostaglandin C2 [cytosol]
   Genes: SLCO1B1
   Evidence: PMID 14579113, 11076396 Closed in the default model.

1361. MAR06264
   prostaglandin C2 [cytosol] → prostaglandin C2 [extracellular]
   Genes: SLC22A10
   Evidence: PMID 12883891, 12856180, 11023036, 1554704, 18021224, 4553030, 793184, 8725559, 8781017, 12739169 Closed in the default model.

1362. MAR06179
   HCO3- [cytosol] + prostaglandin C2 [extracellular] + S-glutathionyl-2-4-dinitrobenzene [cytosol] → HCO3- [extracellular] + prostaglandin C2 [cytosol] + S-glutathionyl-2-4-dinitrobenzene [extracellular]
   Genes: SLCO1B1
   Evidence: PMID 14579113, 11076396 Closed in the default model.

1363. MAR06180
   HCO3- [cytosol] + prostaglandin C2 [extracellular] + S-glutathionyl-ethacrynic acid [cytosol] → HCO3- [extracellular] + prostaglandin C2 [cytosol] + S-glutathionyl-ethacrynic acid [extracellular]
   Genes: SLCO1B1
   Evidence: PMID 14579113, 11076396 Closed in the default model.

1364. MAR06229
   GSH [cytosol] + HCO3- [cytosol] + prostaglandin C2 [extracellular] → GSH [extracellular] + HCO3- [extracellular] + prostaglandin C2 [cytosol]
   Genes: SLCO2A1
   Evidence: PMID 11076394, 11076396, 14579113 Closed in the default model.

1365. MAR06181
   glutathionyl-leukotriene C4 [cytosol] + HCO3- [cytosol] + prostaglandin D1 [extracellular] → glutathionyl-leukotriene C4 [extracellular] + HCO3- [extracellular] + prostaglandin D1 [cytosol]
   Genes: SLCO1B1
   Evidence: PMID 14579113, 11076396 Closed in the default model.

1366. MAR06265
   prostaglandin D1 [cytosol] → prostaglandin D1 [extracellular]
   Genes: SLC22A10
   Evidence: PMID 12883891, 12856180, 11023036, 1554704, 18021224, 4553030, 793184, 8725559, 8781017, 12739169 Closed in the default model.

1367. MAR06182
   HCO3- [cytosol] + prostaglandin D1 [extracellular] + S-glutathionyl-2-4-dinitrobenzene [cytosol] → HCO3- [extracellular] + prostaglandin D1 [cytosol] + S-glutathionyl-2-4-dinitrobenzene [extracellular]
   Genes: SLCO1B1
   Evidence: PMID 14579113, 11076396 Closed in the default model.

1368. MAR06183
   HCO3- [cytosol] + prostaglandin D1 [extracellular] + S-glutathionyl-ethacrynic acid [cytosol] → HCO3- [extracellular] + prostaglandin D1 [cytosol] + S-glutathionyl-ethacrynic acid [extracellular]
   Genes: SLCO1B1
   Evidence: PMID 14579113, 11076396 Closed in the default model.

1369. MAR06230
   GSH [cytosol] + HCO3- [cytosol] + prostaglandin D1 [extracellular] → GSH [extracellular] + HCO3- [extracellular] + prostaglandin D1 [cytosol]
   Genes: SLCO2A1
   Evidence: PMID 11076394, 11076396, 14579113 Closed in the default model.

1370. MAR06187
   glutathionyl-leukotriene C4 [cytosol] + HCO3- [cytosol] + prostaglandin D3 [extracellular] → glutathionyl-leukotriene C4 [extracellular] + HCO3- [extracellular] + prostaglandin D3 [cytosol]
   Genes: SLCO1B1
   Evidence: PMID 14579113, 11076396 Closed in the default model.

1371. MAR06267
   prostaglandin D3 [cytosol] → prostaglandin D3 [extracellular]
   Genes: SLC22A10
   Evidence: PMID 12883891, 12856180, 11023036, 1554704, 18021224, 4553030, 793184, 8725559, 8781017, 12739169 Closed in the default model.

1372. MAR06188
   HCO3- [cytosol] + prostaglandin D3 [extracellular] + S-glutathionyl-2-4-dinitrobenzene [cytosol] → HCO3- [extracellular] + prostaglandin D3 [cytosol] + S-glutathionyl-2-4-dinitrobenzene [extracellular]
   Genes: SLCO1B1
   Evidence: PMID 14579113, 11076396 Closed in the default model.

1373. MAR06189
   HCO3- [cytosol] + prostaglandin D3 [extracellular] + S-glutathionyl-ethacrynic acid [cytosol] → HCO3- [extracellular] + prostaglandin D3 [cytosol] + S-glutathionyl-ethacrynic acid [extracellular]
   Genes: SLCO1B1
   Evidence: PMID 14579113, 11076396 Closed in the default model.

1374. MAR06232
   GSH [cytosol] + HCO3- [cytosol] + prostaglandin D3 [extracellular] → GSH [extracellular] + HCO3- [extracellular] + prostaglandin D3 [cytosol]
   Genes: SLCO2A1
   Evidence: PMID 11076394, 11076396, 14579113 Closed in the default model.

1375. MAR06190
   glutathionyl-leukotriene C4 [cytosol] + HCO3- [cytosol] + prostaglandin E1 [extracellular] → glutathionyl-leukotriene C4 [extracellular] + HCO3- [extracellular] + prostaglandin E1 [cytosol]
   Genes: SLCO1B1
   Evidence: PMID 14579113, 11076396 Closed in the default model.